AGORA2 Bacillus cereus F65185: Glyoxylate and dicarboxylate metabolism
Organism: Bacillus cereus F65185
13 reactions and 24 genes.

reaction | equation | compartment | EC | gene rule | PMID
2H3OGL: 2-Hydroxy-3-oxoadipate glyoxylate-lyase (carboxylating) | 2-Hydroxy-3-oxoadipate + CO2 <=> 2-Oxoglutarate + glyoxylate + H+ | cytosol | - | WP_001059219.1 or BCERE0025_RS23125 | -
GLFRDO: glu-L[c]:ferredoxin oxidoreductase (transaminating) | Oxidized ferredoxin + 2 L-glutamate <=> 2-Oxoglutarate + Reduced ferredoxin + L-glutamine | cytosol | 1.4.7.1 | 526989.3.5785_5.peg | -
GLXO1: Glyoxylate Oxidase | glyoxylate + H2O + NAD+ => 2 H+ + NADH + oxalate(2-) | cytosol | - | BCERE0025_RS16935 or WP_000716458.1 or WP_000028382.1 or BCERE0025_RS05930 | -
GLXOR: Glyoxylate:NADP+ oxidoreductase (CoA-oxalylating) | CoA + glyoxylate + NADP+ <=> NADPH + oxalyl-CoA | cytosol | - | WP_001079788.1 or WP_000840676.1 | -
GLXS: Glyoxylate synthase, reversible | CoA + H+ + L-malate <=> Acetyl-CoA + glyoxylate + H2O | cytosol | 2.3.3.9 | 526989.3.3186_44.peg | -
GLYCLTDx: Glycolate dehydrogenase (NAD) | glyoxylate + H+ + NADH => glycolate + NAD+ | cytosol | 1.1.1.26 | ((BCERE0025_RS06765 or BCERE0025_RS23420) and (BCERE0025_RS06765 or BCERE0025_RS23420)) or (BCERE0025_RS06765 or BCERE0025_RS23420) | -
GLYCTO1: Glycolate oxidase | glycolate + O2 => glyoxylate + Hydrogen peroxide | cytosol | 1.1.3.15 | WP_000209648.1 or (BCERE0025_RS05875 and unknown gene) | -
GLYCLTDy: Glycolate Dehydrogenase (NADP) | glyoxylate + H+ + NADPH => glycolate + NADP+ | cytosol | 1.1.1.79 | (BCERE0025_RS23420 or BCERE0025_RS06765) and (BCERE0025_RS06765 or BCERE0025_RS23420) | -
3HBCOAOX: (R)-3-Hydroxybutanoyl-CoA:NADP+ oxidoreductase | (R)-3-hydroxybutanoyl-CoA(4-) + NADP+ <=> Acetoacetyl-CoA + H+ + NADPH | cytosol | - | (BCERE0025_RS05775 or WP_000250407.1) or (BCERE0025_RS05775 or WP_000250407.1) | -
FDH: Formate Dehydrogenase | Formate + NAD+ => CO2 + NADH | cytosol | 1.2.1.2 | (BCERE0025_RS16840 or BCERE0025_RS02770) or (BCERE0025_RS02765 or BCERE0025_RS16855) | -
PGLYCP: Phosphoglycolate Phosphatase | 2-phosphonatoglycolate(3-) + H2O => glycolate + phosphate | cytosol | 3.1.3.18 | BCERE0025_RS13555 or WP_001024221.1 or BCERE0025_RS22710 | -
TRSAR: tartronate semialdehyde reductase irreversible | 2-Hydroxy-3-oxopropanoate + H+ + NADH => D-glycerate + NAD+ | cytosol | - | BCERE0025_RS19450 or BCERE0025_RS19450 | -
TRSARry: tartronate semialdehyde reductase, NADP | 2-Hydroxy-3-oxopropanoate + H+ + NADPH <=> D-glycerate + NADP+ | cytosol | 1.1.1.60 | BCERE0025_RS19450 or BCERE0025_RS19450 | -

Genes: WP_001059219.1, BCERE0025_RS23125, BCERE0025_RS05775, WP_000250407.1, BCERE0025_RS16840, BCERE0025_RS02770, BCERE0025_RS02765, BCERE0025_RS16855, 526989.3.5785_5.peg, BCERE0025_RS16935, WP_000716458.1, WP_000028382.1, BCERE0025_RS05930, WP_001079788.1, WP_000840676.1, 526989.3.3186_44.peg, BCERE0025_RS06765, BCERE0025_RS23420, WP_000209648.1, BCERE0025_RS05875, BCERE0025_RS13555, WP_001024221.1, BCERE0025_RS22710, BCERE0025_RS19450